Path2Models BMID000000140471: Fluorobenzoate degradation
Organism: Cyanothece sp. (strain PCC 7822)
2 reactions and 4 genes.
The model assigns no subsystems; reactions are grouped by the KEGG pathway of their KEGG reaction, so a group may be only a fragment of its pathway. Arrows are two-way because the pipeline did not curate directions.

reaction | equation | compartment | EC | gene rule | PMID
MNXR60665_i: 4-fluoromuconolactone lactonohydrolase | H2O + 4-Fluoromuconolactone <=> 2 H(+) + maleylacetate + fluoride | intracellular | 3.1.1.45 | Cyan7822_2508 or Cyan7822_4211 or Cyan7822_5440 or Cyan7822_5681 | -
MNXR60664_i: 5-fluoromuconolactone lactonohydrolase | H2O + 5-Fluoromuconolactone <=> 2 H(+) + maleylacetate + fluoride | intracellular | 3.1.1.45 | Cyan7822_2508 or Cyan7822_4211 or Cyan7822_5440 or Cyan7822_5681 | -